One subsystem of PlantCoreMetabolism v1.3.0 (sshameer/Sorghum), a genome-scale metabolic model of Zea mays: 4 reactions and 24 genes.

reaction | equation | compartment | EC | gene rule | PMID
MANNPISOM-RXN:Mannose-6-phosphate isomerase | FRUCTOSE-6P ⇌ MANNOSE-6P | cytoplasm | 5.3.1.8 | Zm00001d048907 or Zm00001d040020 or Zm00001d008525 or Zm00001d008524 | -
2.7.7.13-RXN:Mannose-1-phosphate guanylyltransferase | 0.65 GTP + 0.35 aGTP + H+ + MANNOSE-1P → GDP-MANNOSE + 0.65 PPi + 0.35 aPPI | cytoplasm | 2.7.7.13 | Zm00001d028045 or Zm00001d012395 or Zm00001d028572 or Zm00001d048126 or Zm00001d042874 | -
GLUC1PURIDYLTRANS-RXN:UTP--glucose-1-phosphate uridylyltransferase | GLC-1-P + 0.85 H+ + 0.5 aUTP + 0.5 UTP ⇌ UDP_GLUCOSE + 0.65 PPi + 0.35 aPPI | cytoplasm | 2.7.7.9 | Zm00001d026287 or Zm00001d002338 or Zm00001d033007 or Zm00001d028393 or Zm00001d010585 or Zm00001d042154 or Zm00001d015008 or Zm00001d049075 or Zm00001d006309 or Zm00001d021421 or Zm00001d014674 or Zm00001d036477 | -
UGD-RXN:NIL | UDP_GLUCOSE + H2O + 2 NAD → UDP-GLUCURONATE + 2 NADH + 3 H+ | cytoplasm | 1.1.1.22 | Zm00001d033188 or Zm00001d013245 or Zm00001d034072 | -

Subsystem: colanicacidbuildingblocksbiosynthesis